2-hydroxypenta-2,4-dienoate degradation in an organism or community that the file does not name
Subsystem of ec042 (PaulineGHG/aucomana), a genome-scale metabolic model of an organism or community that the file does not name. It holds 3 reactions and 5 genes.

1. 2-keto-4-pentenoate hydratase (2-OXOPENT-4-ENOATE-HYDRATASE-RXN)
   (2Z)-2-hydroxypenta-2,4-dienoate + H2O → (S)-4-hydroxy-2-oxopentanoate  (cytosol)
   Genes: EC042_0387

2. 4-hydroxy-2-oxovalerate aldolase (MHPELY-RXN)
   (S)-4-hydroxy-2-oxopentanoate ⇌ acetaldehyde + pyruvate  (cytosol)
   Genes: EC042_0389

3. aldehyde-alcohol dehydrogenase [includes: alcohol dehydrogenase; acetaldehyde dehydrogenase [acetylating]] (ACETALD-DEHYDROG-RXN)
   acetaldehyde + CoA + NAD+ ⇌ acetyl-CoA + NADH + H+  (cytosol)
   Genes: (EC042_1294) or (EC042_2654) or (EC042_0388)

Genes: EC042_0387, EC042_1294, EC042_2654, EC042_0388, EC042_0389